One subsystem of AGORA 1.03 Streptococcus peroris ATCC 700780, a genome-scale metabolic model of Streptococcus peroris ATCC 700780: 92 reactions and 3 genes.

1. 10-methyl-undecanoyl-ACPmalonyl-[acyl-carrier-protein] C-acyltransferase (decarboxylating)
   10-methyl-undecanoyl-ACP + H+ + Malonyl-[acyl-carrier protein] => 12-methyl-3-oxo-tridecanoyl-ACP + acyl carrier protein + CO2  (cytosol)
   Genes: g.3605.peg.464 and g.3605.peg.326

2. 12-methyl-3-oxo-tridecanoyl-ACPNADP+ oxidoreductase
   12-methyl-3-oxo-tridecanoyl-ACP + H+ + NADPH <=> 12-methyl-3-hydroxy-tridecanoyl-ACP + NADP+  (cytosol)
   Genes: g.3605.peg.482

3. acyl-[acyl-carrier-protein] synthetase  (n-C18:0), EC 6.2.1.20
   acyl carrier protein + ATP + octadecanoate (n-C18:0) => AMP + Octadecanoyl-ACP (n-C18:0ACP) + Diphosphate  (cytosol)

4. acyl-[acyl-carrier-protein] synthetase  (n-C12:0), EC 6.2.1.
   acyl carrier protein + ATP + laurate => AMP + Dodecanoyl-ACP (n-C12:0ACP) + Diphosphate  (cytosol)

5. 3-oxoacyl-[acyl-carrier-protein] synthase (n-C14:0), EC 2.3.1.86
   Dodecanoyl-ACP (n-C12:0ACP) + H+ + Malonyl-[acyl-carrier protein] => 3-Oxotetradecanoyl-[acyl-carrier protein] + acyl carrier protein + CO2  (cytosol)
   Genes: g.3605.peg.464 and g.3605.peg.326

6. 3-oxoacyl-[acyl-carrier-protein] reductase (n-C14:0), EC 1.1.1.100, 2.3.1.-, 2.3.1.85
   3-Oxotetradecanoyl-[acyl-carrier protein] + H+ + NADPH <=> (R)-3-Hydroxytetradecanoyl-[acyl-carrier protein] + NADP+  (cytosol)
   Genes: g.3605.peg.482

7. 12-methyl-tridecanoyl-ACPmalonyl-[acyl-carrier-protein] C-acyltransferase (decarboxylating)
   12-methyl-tridecanoyl-ACP + H+ + Malonyl-[acyl-carrier protein] => 14-methyl-3-oxo-pentadecanoyl-ACP + acyl carrier protein + CO2  (cytosol)
   Genes: g.3605.peg.464 and g.3605.peg.326

8. 14-methyl-3-oxo-pentadecanoyl-ACPNADP+ oxidoreductase
   14-methyl-3-oxo-pentadecanoyl-ACP + H+ + NADPH <=> 14-methyl-3-hydroxy-pentadecanoyl-ACP + NADP+  (cytosol)
   Genes: g.3605.peg.482

9. 2-methylpropionyl-ACPmalonyl-[acyl-carrier-protein] C-acyltransferase (decarboxylating)
   2-methylpropionyl-ACP,isobutyryl-ACP + H+ + Malonyl-[acyl-carrier protein] => 4-methyl-3-oxo-pentanoyl-ACP + acyl carrier protein + CO2  (cytosol)
   Genes: g.3605.peg.326 and g.3605.peg.464

10. 4-methyl-3-oxo-pentanoyl-ACPNADP+ oxidoreductase
   4-methyl-3-oxo-pentanoyl-ACP + H+ + NADPH <=> 4-methyl-3-hydroxy-pentanoyl-ACP + NADP+  (cytosol)
   Genes: g.3605.peg.482

11. 3-methylbutanoyl-ACPmalonyl-[acyl-carrier-protein] C-acyltransferase (decarboxylating)
   3-methylbutanoyl-ACP,isovaleryl-ACP + H+ + Malonyl-[acyl-carrier protein] => 5-methyl-3-oxo-hexanoyl-ACP + acyl carrier protein + CO2  (cytosol)
   Genes: g.3605.peg.326 and g.3605.peg.464

12. 5-methyl-3-oxo-hexanoyl-ACPNADP+ oxidoreductase
   5-methyl-3-oxo-hexanoyl-ACP + H+ + NADPH <=> 5-methyl-3-hydroxy-hexanoyl-ACP + NADP+  (cytosol)
   Genes: g.3605.peg.482

13. 5-methyl-3-hydroxy-hexanoyl-ACP hydro-lyase
   5-methyl-3-hydroxy-hexanoyl-ACP => 5-methyl-trans-hex-2-enoyl-ACP + H2O  (cytosol)
   Genes: unknown gene

14. 5-methyl-trans-hex-2-enoyl-ACPNAD+ oxidoreductase (A-specific)
   5-methyl-trans-hex-2-enoyl-ACP + H+ + NADH => 5-methyl-hexanoyl-ACP + NAD+  (cytosol)
   Genes: unknown gene

15. 5-methyl-hexanoyl-ACPmalonyl-[acyl-carrier-protein] C-acyltransferase (decarboxylating)
   5-methyl-hexanoyl-ACP + H+ + Malonyl-[acyl-carrier protein] => 7-methyl-3-oxo-octanoyl-ACP + acyl carrier protein + CO2  (cytosol)
   Genes: g.3605.peg.464 and g.3605.peg.326

16. 7-methyl-3-oxo-octanoyl-ACPNADP+ oxidoreductase
   7-methyl-3-oxo-octanoyl-ACP + H+ + NADPH <=> 7-methyl-3-hydroxy-octanoyl-ACP + NADP+  (cytosol)
   Genes: g.3605.peg.482

17. 7-methyl-3-hydroxy-octanoyl-ACP hydro-lyase
   7-methyl-3-hydroxy-octanoyl-ACP => 7-methyl-trans-oct-2-enoyl-ACP + H2O  (cytosol)
   Genes: unknown gene

18. 7-methyl-trans-oct-2-enoyl-ACPNAD+ oxidoreductase (A-specific)
   7-methyl-trans-oct-2-enoyl-ACP + H+ + NADH => 7-methyl-octanoyl-ACP + NAD+  (cytosol)
   Genes: unknown gene

19. 7-methyl-octanoyl-ACPmalonyl-[acyl-carrier-protein] C-acyltransferase (decarboxylating)
   7-methyl-octanoyl-ACP + H+ + Malonyl-[acyl-carrier protein] => 9-methyl-3-oxo-decanoyl-ACP + acyl carrier protein + CO2  (cytosol)
   Genes: g.3605.peg.464 and g.3605.peg.326

20. 9-methyl-3-oxo-decanoyl-ACPNADP+ oxidoreductase
   9-methyl-3-oxo-decanoyl-ACP + H+ + NADPH <=> 9-methyl-3-hydroxy-decanoyl-ACP + NADP+  (cytosol)
   Genes: g.3605.peg.482

21. 9-methyl-3-hydroxy-decanoyl-ACP hydro-lyase
   9-methyl-3-hydroxy-decanoyl-ACP => 9-methyl-trans-dec-2-enoyl-ACP + H2O  (cytosol)
   Genes: unknown gene

22. 9-methyl-trans-dec-2-enoyl-ACPNAD+ oxidoreductase (A-specific)
   9-methyl-trans-dec-2-enoyl-ACP + H+ + NADH => 9-methyl-decanoyl-ACP + NAD+  (cytosol)
   Genes: unknown gene

23. 9-methyl-decanoyl-ACPmalonyl-[acyl-carrier-protein] C-acyltransferase (decarboxylating)
   9-methyl-decanoyl-ACP + H+ + Malonyl-[acyl-carrier protein] => 11-methyl-3-oxo-dodecanoyl-ACP + acyl carrier protein + CO2  (cytosol)
   Genes: g.3605.peg.326 and g.3605.peg.464

24. 11-methyl-3-oxo-dodecanoyl-ACPNADP+ oxidoreductase
   11-methyl-3-oxo-dodecanoyl-ACP + H+ + NADPH <=> 11-methyl-3-hydroxy-dodecanoyl-ACP + NADP+  (cytosol)
   Genes: g.3605.peg.482

25. 11-methyl-3-hydroxy-dodecanoyl-ACP hydro-lyase
   11-methyl-3-hydroxy-dodecanoyl-ACP => 11-methyl-trans-dodec-2-enoyl-ACP + H2O  (cytosol)
   Genes: unknown gene

26. 11-methyl-trans-dodec-2-enoyl-ACPNAD+ oxidoreductase (A-specific)
   11-methyl-trans-dodec-2-enoyl-ACP + H+ + NADH => 11-methyl-dodecanoyl-ACP + NAD+  (cytosol)
   Genes: unknown gene

27. 11-methyl-dodecanoyl-ACPmalonyl-[acyl-carrier-protein] C-acyltransferase (decarboxylating)
   11-methyl-dodecanoyl-ACP + H+ + Malonyl-[acyl-carrier protein] => 13-methyl-3-oxo-tetra-decanoyl-ACP + acyl carrier protein + CO2  (cytosol)
   Genes: g.3605.peg.464 and g.3605.peg.326

28. 13-methyl-3-oxo-tetra-decanoyl-ACPNADP+ oxidoreductase
   13-methyl-3-oxo-tetra-decanoyl-ACP + H+ + NADPH <=> 13-methyl-3-hydroxy-tetra-decanoyl-ACP + NADP+  (cytosol)
   Genes: g.3605.peg.482

29. 13-methyl-3-hydroxy-tetra-decanoyl-ACP hydro-lyase
   13-methyl-3-hydroxy-tetra-decanoyl-ACP => 13-methyl-trans-tetra-dec-2-enoyl-ACP + H2O  (cytosol)
   Genes: unknown gene

30. 13-methyl-trans-tetra-dec-2-enoyl-ACPNAD+ oxidoreductase (A-specific)
   13-methyl-trans-tetra-dec-2-enoyl-ACP + H+ + NADH => 13-methyl-tetra-decanoyl-ACP + NAD+  (cytosol)
   Genes: unknown gene

31. 13-methyl-tetra-decanoyl-ACPmalonyl-[acyl-carrier-protein] C-acyltransferase (decarboxylating)
   13-methyl-tetra-decanoyl-ACP + H+ + Malonyl-[acyl-carrier protein] => 15-methyl-3-oxo-hexa-decanoyl-ACP + acyl carrier protein + CO2  (cytosol)
   Genes: g.3605.peg.326 and g.3605.peg.464

32. 15-methyl-3-oxo-hexa-decanoyl-ACPNADP+ oxidoreductase
   15-methyl-3-oxo-hexa-decanoyl-ACP + H+ + NADPH <=> 15-methyl-3-hydroxy-hexa-decanoyl-ACP + NADP+  (cytosol)
   Genes: g.3605.peg.482

33. 15-methyl-3-hydroxy-hexa-decanoyl-ACP hydro-lyase
   15-methyl-3-hydroxy-hexa-decanoyl-ACP => 15-methyl-trans-hexa-dec-2-enoyl-ACP + H2O  (cytosol)
   Genes: unknown gene

34. 15-methyl-trans-hexa-dec-2-enoyl-ACPNAD+ oxidoreductase (A-specific)
   15-methyl-trans-hexa-dec-2-enoyl-ACP + H+ + NADH => 15-methyl-hexa-decanoyl-ACP + NAD+  (cytosol)
   Genes: unknown gene

35. 4-methyl-3-oxo-hexanoyl-ACPmalonyl-[acyl-carrier-protein] C-acyltransferase (decarboxylating)
   2-methylbutanoyl-ACP,2-methylbutyryl-ACP + H+ + Malonyl-[acyl-carrier protein] => 4-methyl-3-oxo-hexanoyl-ACP + acyl carrier protein + CO2  (cytosol)
   Genes: g.3605.peg.326 and g.3605.peg.464

36. 4-methyl-3-oxo-hexanoyl-ACPNADP+ oxidoreductase
   4-methyl-3-oxo-hexanoyl-ACP + H+ + NADPH <=> 4-methyl-3-hydroxy-hexanoyl-ACP + NADP+  (cytosol)
   Genes: g.3605.peg.482

37. 4-methyl-3-hydroxy-hexanoyl-ACP hydro-lyase
   4-methyl-3-hydroxy-hexanoyl-ACP => 4-methyl-trans-hex-2-enoyl-ACP + H2O  (cytosol)
   Genes: unknown gene

38. 4-methyl-trans-hex-2-enoyl-ACPNAD+ oxidoreductase (A-specific)
   4-methyl-trans-hex-2-enoyl-ACP + H+ + NADH => 4-methyl-hexanoyl-ACP + NAD+  (cytosol)
   Genes: unknown gene

39. 4-methyl-hexanoyl-ACPmalonyl-[acyl-carrier-protein] C-acyltransferase (decarboxylating)
   4-methyl-hexanoyl-ACP + H+ + Malonyl-[acyl-carrier protein] => 6-methyl-3-oxo-octanoyl-ACP + acyl carrier protein + CO2  (cytosol)
   Genes: g.3605.peg.326 and g.3605.peg.464

40. 6-methyl-3-oxo-octanoyl-ACPNADP+ oxidoreductase
   6-methyl-3-oxo-octanoyl-ACP + H+ + NADPH <=> 6-methyl-3-hydroxy-octanoyl-ACP + NADP+  (cytosol)
   Genes: g.3605.peg.482

41. 6-methyl-3-hydroxy-octanoyl-ACP hydro-lyase
   6-methyl-3-hydroxy-octanoyl-ACP => 6-methyl-trans-oct-2-enoyl-ACP + H2O  (cytosol)
   Genes: unknown gene

42. 6-methyl-trans-oct-2-enoyl-ACPNAD+ oxidoreductase (A-specific)
   6-methyl-trans-oct-2-enoyl-ACP + H+ + NADH => 6-methyl-octanoyl-ACP + NAD+  (cytosol)
   Genes: unknown gene

43. 6-methyl-octanoyl-ACPmalonyl-[acyl-carrier-protein] C-acyltransferase (decarboxylating)
   6-methyl-octanoyl-ACP + H+ + Malonyl-[acyl-carrier protein] => 8-methyl-3-oxo-decanoyl-ACP + acyl carrier protein + CO2  (cytosol)
   Genes: g.3605.peg.464 and g.3605.peg.326

44. 8-methyl-3-oxo-decanoyl-ACPNADP+ oxidoreductase
   8-methyl-3-oxo-decanoyl-ACP + H+ + NADPH <=> 8-methyl-3-hydroxy-decanoyl-ACP + NADP+  (cytosol)
   Genes: g.3605.peg.482

45. 8-methyl-3-hydroxy-decanoyl-ACP hydro-lyase
   8-methyl-3-hydroxy-decanoyl-ACP => 8-methyl-trans-dec-2-enoyl-ACP + H2O  (cytosol)
   Genes: unknown gene

46. 8-methyl-trans-dec-2-enoyl-ACPNAD+ oxidoreductase (A-specific)
   8-methyl-trans-dec-2-enoyl-ACP + H+ + NADH => 8-methyl-decanoyl-ACP + NAD+  (cytosol)
   Genes: unknown gene

47. 8-methyl-decanoyl-ACPmalonyl-[acyl-carrier-protein] C-acyltransferase (decarboxylating)
   8-methyl-decanoyl-ACP + H+ + Malonyl-[acyl-carrier protein] => 10-methyl-3-oxo-dodecanoyl-ACP + acyl carrier protein + CO2  (cytosol)
   Genes: g.3605.peg.464 and g.3605.peg.326

48. 10-methyl-3-oxo-dodecanoyl-ACPNADP+ oxidoreductase
   10-methyl-3-oxo-dodecanoyl-ACP + H+ + NADPH <=> 10-methyl-3-hydroxy-dodecanoyl-ACP + NADP+  (cytosol)
   Genes: g.3605.peg.482

49. 10-methyl-3-hydroxy-dodecanoyl-ACP hydro-lyase
   10-methyl-3-hydroxy-dodecanoyl-ACP => 10-methyl-trans-dodec-2-enoyl-ACP + H2O  (cytosol)
   Genes: unknown gene

50. 10-methyl-trans-dodec-2-enoyl-ACPNAD+ oxidoreductase (A-specific)
   10-methyl-trans-dodec-2-enoyl-ACP + H+ + NADH => 10-methyl-dodecanoyl-ACP + NAD+  (cytosol)
   Genes: unknown gene

51. 10-methyl-dodecanoyl-ACPmalonyl-[acyl-carrier-protein] C-acyltransferase (decarboxylating)
   10-methyl-dodecanoyl-ACP + H+ + Malonyl-[acyl-carrier protein] => 12-methyl-3-oxo-tetra-decanoyl-ACP + acyl carrier protein + CO2  (cytosol)
   Genes: g.3605.peg.464 and g.3605.peg.326

52. 12-methyl-3-oxo-tetra-decanoyl-ACPNADP+ oxidoreductase
   12-methyl-3-oxo-tetra-decanoyl-ACP + H+ + NADPH <=> 12-methyl-3-hydroxy-tetra-decanoyl-ACP + NADP+  (cytosol)
   Genes: g.3605.peg.482

53. 12-methyl-3-hydroxy-tetra-decanoyl-ACP hydro-lyase
   12-methyl-3-hydroxy-tetra-decanoyl-ACP => 12-methyl-trans-tetra-dec-2-enoyl-ACP + H2O  (cytosol)
   Genes: unknown gene

54. 12-methyl-trans-tetra-dec-2-enoyl-ACPNAD+ oxidoreductase (A-specific)
   12-methyl-trans-tetra-dec-2-enoyl-ACP + H+ + NADH => 12-methyl-tetra-decanoyl-ACP + NAD+  (cytosol)
   Genes: unknown gene

55. 12-methyl-tetra-decanoyl-ACPmalonyl-[acyl-carrier-protein] C-acyltransferase (decarboxylating)
   12-methyl-tetra-decanoyl-ACP + H+ + Malonyl-[acyl-carrier protein] => 14-methyl-3-oxo-hexa-decanoyl-ACP + acyl carrier protein + CO2  (cytosol)
   Genes: g.3605.peg.464 and g.3605.peg.326

56. 14-methyl-3-oxo-hexa-decanoyl-ACPNADP+ oxidoreductase
   14-methyl-3-oxo-hexa-decanoyl-ACP + H+ + NADPH <=> 14-methyl-3-hydroxy-hexa-decanoyl-ACP + NADP+  (cytosol)
   Genes: g.3605.peg.482

57. 14-methyl-3-hydroxy-hexa-decanoyl-ACP hydro-lyase
   14-methyl-3-hydroxy-hexa-decanoyl-ACP => 14-methyl-trans-hexa-dec-2-enoyl-ACP + H2O  (cytosol)
   Genes: unknown gene

58. 14-methyl-trans-hexa-dec-2-enoyl-ACPNAD+ oxidoreductase (A-specific)
   14-methyl-trans-hexa-dec-2-enoyl-ACP + H+ + NADH => 14-methyl-hexa-decanoyl-ACP + NAD+  (cytosol)
   Genes: unknown gene

59. 4-methyl-pentanoyl-ACPmalonyl-[acyl-carrier-protein] C-acyltransferase (decarboxylating)
   4-methyl-pentanoyl-ACP + H+ + Malonyl-[acyl-carrier protein] => 6-methyl-3-oxo-heptanoyl-ACP + acyl carrier protein + CO2  (cytosol)
   Genes: g.3605.peg.326 and g.3605.peg.464

60. 6-methyl-3-oxo-heptanoyl-ACPNADP+ oxidoreductase
   6-methyl-3-oxo-heptanoyl-ACP + H+ + NADPH <=> 6-methyl-3-hydroxy-heptanoyl-ACP + NADP+  (cytosol)
   Genes: g.3605.peg.482

61. 6-methyl-heptanoyl-ACPmalonyl-[acyl-carrier-protein] C-acyltransferase (decarboxylating)
   6-methyl-heptanoyl-ACP + H+ + Malonyl-[acyl-carrier protein] => 8-methyl-3-oxo-nonanoyl-ACP + acyl carrier protein + CO2  (cytosol)
   Genes: g.3605.peg.464 and g.3605.peg.326

62. 8-methyl-3-oxo-nonanoyl-ACPNADP+ oxidoreductase
   8-methyl-3-oxo-nonanoyl-ACP + H+ + NADPH <=> 8-methyl-3-hydroxy-nonanoyl-ACP + NADP+  (cytosol)
   Genes: g.3605.peg.482

63. 8-methyl-nonanoyl-ACPmalonyl-[acyl-carrier-protein] C-acyltransferase (decarboxylating)
   8-methyl-nonanoyl-ACP + H+ + Malonyl-[acyl-carrier protein] => 10-methyl-3-oxo-undecanoyl-ACP + acyl carrier protein + CO2  (cytosol)
   Genes: g.3605.peg.464 and g.3605.peg.326

64. 10-methyl-3-oxo-undecanoyl-ACPNADP+ oxidoreductase
   10-methyl-3-oxo-undecanoyl-ACP + H+ + NADPH <=> 10-methyl-3-hydroxy-undecanoyl-ACP + NADP+  (cytosol)
   Genes: g.3605.peg.482

65. enoyl-[acyl-carrier-protein] reductase (NADH) (n-C10:0), EC 2.3.1.-
   H+ + NADH + trans-Dec-2-enoyl-[acyl-carrier protein] => Decanoyl-ACP (n-C10:0ACP) + NAD+  (cytosol)

66. 3-oxoacyl-[acyl-carrier-protein] synthase (n-C12:0), EC 2.3.1.86
   Decanoyl-ACP (n-C10:0ACP) + H+ + Malonyl-[acyl-carrier protein] => 3-Oxododecanoyl-[acyl-carrier protein] + acyl carrier protein + CO2  (cytosol)
   Genes: g.3605.peg.464 and g.3605.peg.326

67. 3-oxoacyl-[acyl-carrier-protein] reductase (n-C12:0), EC 1.1.1.100, 2.3.1.-, 2.3.1.85
   3-Oxododecanoyl-[acyl-carrier protein] + H+ + NADPH <=> (R)-3-Hydroxydodecanoyl-[acyl-carrier protein] + NADP+  (cytosol)
   Genes: g.3605.peg.482

68. enoyl-[acyl-carrier-protein] reductase (NADH) (n-C12:0), EC 2.3.1.-
   H+ + NADH + trans-Dodec-2-enoyl-[acyl-carrier protein] => Dodecanoyl-ACP (n-C12:0ACP) + NAD+  (cytosol)

69. enoyl-[acyl-carrier-protein] reductase (NADH) (n-C12:1), EC 1.3.1.9
   H+ + NADH + trans-3-cis-5-dodecenoyl-[acyl-carrier protein] => cis-dodec-5-enoyl-[acyl-carrier protein] (n-C12:1) + NAD+  (cytosol)

70. enoyl-[acyl-carrier-protein] reductase (NADH) (n-C14:0), EC 2.3.1.-
   H+ + NADH + trans-Tetradec-2-enoyl-[acyl-carrier protein] => Myristoyl-ACP (n-C14:0ACP) + NAD+  (cytosol)

71. 3-oxoacyl-[acyl-carrier-protein] synthase (n-C16:0), EC 2.3.1.86
   H+ + Malonyl-[acyl-carrier protein] + Myristoyl-ACP (n-C14:0ACP) => 3-Oxohexadecanoyl-[acyl-carrier protein] + acyl carrier protein + CO2  (cytosol)
   Genes: g.3605.peg.464 and g.3605.peg.326

72. 3-oxoacyl-[acyl-carrier-protein] reductase (n-C16:0), EC 1.1.1.100, 2.3.1.-, 2.3.1.85
   3-Oxohexadecanoyl-[acyl-carrier protein] + H+ + NADPH <=> R-3-hydroxypalmitoyl-[acyl-carrier protein] + NADP+  (cytosol)
   Genes: g.3605.peg.482

73. 3-hydroxy-palmetoyl-ACP synthesis
   2 H+ + Malonyl-[acyl-carrier protein] + Myristoyl-ACP (n-C14:0ACP) + NADPH => R-3-hydroxypalmitoyl-[acyl-carrier protein] + acyl carrier protein + CO2 + NADP+  (cytosol)

74. enoyl-[acyl-carrier-protein] reductase (NADH) (n-C14:1), EC 1.3.1.9
   H+ + NADH + trans-3-cis-7-myristoleoyl-[acyl-carrier protein] => NAD+ + cis-tetradec-7-enoyl-[acyl-carrier protein] (n-C14:1)  (cytosol)

75. enoyl-[acyl-carrier-protein] reductase (NADH) (n-C16:0), EC 1.3.1.9
   H+ + NADH + trans-Hexadec-2-enoyl-[acyl-carrier protein] => NAD+ + Palmitoyl-ACP (n-C16:0ACP)  (cytosol)

76. 3-oxoacyl-[acyl-carrier-protein] synthase (n-C18:0), EC 2.3.1.41
   H+ + Malonyl-[acyl-carrier protein] + Palmitoyl-ACP (n-C16:0ACP) => 3-Oxooctadecanoyl-[acyl-carrier protein] + acyl carrier protein + CO2  (cytosol)
   Genes: g.3605.peg.464 and g.3605.peg.326

77. 3-oxoacyl-[acyl-carrier-protein] reductase (n-C18:0), EC 1.1.1.100
   3-Oxooctadecanoyl-[acyl-carrier protein] + H+ + NADPH <=> (R)-3-Hydroxyoctadecanoyl-[acyl-carrier protein] + NADP+  (cytosol)
   Genes: g.3605.peg.482

78. enoyl-[acyl-carrier-protein] reductase (NADH) (n-C16:1), EC 1.3.1.9
   H+ + NADH + trans-3-cis-9-palmitoleoyl-[acyl-carrier protein] => cis-hexadec-9-enoyl-[acyl-carrier protein] (n-C16:1) + NAD+  (cytosol)

79. enoyl-[acyl-carrier-protein] reductase (NADH) (n-C18:0), EC 1.3.1.9
   H+ + NADH + trans-octadec-2-enoyl-[acyl-carrier protein] => NAD+ + Octadecanoyl-ACP (n-C18:0ACP)  (cytosol)

80. enoyl-[acyl-carrier-protein] reductase (NADH) (n-C18:1), EC 1.3.1.9
   H+ + NADH + trans-3-cis-11-vacceoyl-[acyl-carrier protein] => NAD+ + cis-octadec-11-enoyl-[acyl-carrier protein] (n-C18:1)  (cytosol)

81. enoyl-[acyl-carrier-protein] reductase (NADH) (n-C4:0), EC 2.3.1.-
   But-2-enoyl-[acyl-carrier protein] + H+ + NADH => Butyryl-ACP (n-C4:0ACP) + NAD+  (cytosol)

82. 3-oxoacyl-[acyl-carrier-protein] synthase (n-C6:0), EC 2.3.1.86
   Butyryl-ACP (n-C4:0ACP) + H+ + Malonyl-[acyl-carrier protein] => 3-Oxohexanoyl-[acyl-carrier protein] + acyl carrier protein + CO2  (cytosol)
   Genes: g.3605.peg.326 and g.3605.peg.464

83. 3-oxoacyl-[acyl-carrier-protein] reductase (n-C6:0), EC 1.1.1.100, 2.3.1.-, 2.3.1.85
   3-Oxohexanoyl-[acyl-carrier protein] + H+ + NADPH <=> (R)-3-Hydroxyhexanoyl-[acyl-carrier protein] + NADP+  (cytosol)
   Genes: g.3605.peg.482

84. enoyl-[acyl-carrier-protein] reductase (NADH) (n-C6:0), EC 2.3.1.-
   H+ + NADH + trans-Hex-2-enoyl-[acyl-carrier protein] => Hexanoyl-ACP (n-C6:0ACP) + NAD+  (cytosol)

85. 3-oxoacyl-[acyl-carrier-protein] synthase (n-C8:0), EC 2.3.1.86
   H+ + Hexanoyl-ACP (n-C6:0ACP) + Malonyl-[acyl-carrier protein] => 3-Oxooctanoyl-[acyl-carrier protein] + acyl carrier protein + CO2  (cytosol)
   Genes: g.3605.peg.464 and g.3605.peg.326

86. 3-oxoacyl-[acyl-carrier-protein] reductase (n-C8:0), EC 1.1.1.100, 2.3.1.-, 2.3.1.85
   3-Oxooctanoyl-[acyl-carrier protein] + H+ + NADPH <=> (R)-3-Hydroxyoctanoyl-[acyl-carrier protein] + NADP+  (cytosol)
   Genes: g.3605.peg.482

87. enoyl-[acyl-carrier-protein] reductase (NADH) (n-C8:0), EC 2.3.1.-
   H+ + NADH + trans-Oct-2-enoyl-[acyl-carrier protein] => NAD+ + Octanoyl-ACP (n-C8:0ACP)  (cytosol)

88. 3-oxoacyl-[acyl-carrier-protein] synthase (n-C10:0), EC 2.3.1.86
   H+ + Malonyl-[acyl-carrier protein] + Octanoyl-ACP (n-C8:0ACP) => 3-Oxodecanoyl-[acyl-carrier protein] + acyl carrier protein + CO2  (cytosol)
   Genes: g.3605.peg.326 and g.3605.peg.464

89. 3-oxoacyl-[acyl-carrier-protein] reductase (n-C10:0), EC 1.1.1.100, 2.3.1.-, 2.3.1.85
   3-Oxodecanoyl-[acyl-carrier protein] + H+ + NADPH <=> (R)-3-Hydroxydecanoyl-[acyl-carrier protein] + NADP+  (cytosol)
   Genes: g.3605.peg.482

90. beta-ketoacyl-ACP synthase, EC 2.3.1.-, 2.3.1.179, 2.3.1.180
   Acetyl-ACP + H+ + Malonyl-[acyl-carrier protein] => acyl carrier protein + Acetoacetyl-ACP + CO2  (cytosol)
   Genes: g.3605.peg.326 and g.3605.peg.464

91. 3-oxoacyl-[acyl-carrier-protein] reductase (n-C4:0), EC 1.1.1.100
   Acetoacetyl-ACP + H+ + NADPH <=> (3R)-3-Hydroxyacyl-[acyl-carrier protein] + NADP+  (cytosol)
   Genes: g.3605.peg.482

92. Fatty acid biosynthesis (n-C18:0)
   Acetoacetyl-ACP + 23 H+ + 7 Malonyl-[acyl-carrier protein] + 16 NADPH => 7 acyl carrier protein + 7 CO2 + 8 H2O + 16 NADP+ + Octadecanoyl-ACP (n-C18:0ACP)  (cytosol)
   Genes: unknown gene

Subsystem: Fatty acid synthesis